AGORA 1.03 Parabacteroides goldsteinii dnLKV18: Thiamine metabolism
Organism: Parabacteroides goldsteinii dnLKV18
9 reactions and 11 genes.

- 5-amino-1-(5-phospho-D-ribosyl)imidazole + H2O => 4-Amino-5-hydroxymethyl-2-methylpyrimidine + glycolaldehyde + 0.5 O2 + phosphate in the cytosol. 4-amino-5-hydroxymethyl-2-methylpyrimidine synthetase, encoded by g.31352.CDS.1420.
- 4-Amino-5-hydroxymethyl-2-methylpyrimidine + ATP => 4-Amino-2-methyl-5-phosphomethylpyrimidine + ADP + H+ in the cytosol. hydroxymethylpyrimidine kinase (ATP) (EC 2.7.1.49), encoded by 1235789.3.peg.958.
- 4-Amino-2-methyl-5-phosphomethylpyrimidine + ATP => 2-Methyl-4-amino-5-hydroxymethylpyrimidine diphosphate + ADP in the cytosol. phosphomethylpyrimidine kinase (EC 2.7.4.7), encoded by 1235789.3.peg.958.
- 2-Methyl-4-amino-5-hydroxymethylpyrimidine diphosphate + 4-Methyl-5-(2-phosphoethyl)-thiazole + H+ => Diphosphate + Thiamin monophosphate in the cytosol. thiamine-phosphate diphosphorylase (EC 2.5.1.3), encoded by 1235789.3.peg.956 or 1235789.3.peg.957.
- ATP + Thiamin monophosphate => ADP + Thiamine diphosphate in the cytosol. thiamine-phosphate kinase (EC 2.7.4.16), encoded by g.31352.CDS.5658.
- 5-amino-1-(5-phospho-D-ribosyl)imidazole + H2O + NAD+ => 4-Amino-2-methyl-5-phosphomethylpyrimidine + 2 Formate + 3 H+ + NADH in the cytosol. 4-amino-2-methyl-5-phosphomethylpyrimidine synthetase, encoded by 1235789.3.peg.955.
- ATP + L-cysteine + 1-deoxy-D-xylulose 5-phosphate + L-tyrosine => 4-Hydroxy-benzyl alcohol + 4-Methyl-5-(2-phosphoethyl)-thiazole + L-alanine + AMP + CO2 + H2O + H+ + Diphosphate in the cytosol. thiazole phosphate synthesis, encoded by unknown genes and g.31352.CDS.2224.
- ATP + Thiamin => AMP + H+ + Thiamine diphosphate in the cytosol. Thiamin Pyrophosphokinase (Ec 2.7.6.2), encoded by g.31352.CDS.3539.
- H2O + Thiamin => 4-Amino-5-hydroxymethyl-2-methylpyrimidine + 4-Methyl-5-(2-hydroxyethyl)-thiazole + H+ in the cytosol. thiaminase (EC 3.5.99.2), encoded by g.31352.CDS.4613 or g.31352.CDS.2046 or g.31352.CDS.3429.